Alternate Carbon Metabolism in Zymomonas mobilis subsp. mobilis ZM4 = ATCC 31821
Subsystem of iZM4_478 (danlab-uw/zmRBA), a genome-scale metabolic model of Zymomonas mobilis subsp. mobilis ZM4 = ATCC 31821. It holds 28 reactions and 28 genes.

1. 2-dehydro-D-gluconate reductase, EC 1.1.99.3
   D-Gluconate + NAD+ -> 2-Dehydro-D-gluconate + H+ + NADH  (cytoplasm)
   Genes: ZMO0788 or ZMO1284

2. arabinose-5-phosphate isomerase, EC 5.3.1.13
   D-Ribulose 5-phosphate <-> D-Arabinose 5-phosphate  (cytoplasm)
   Genes: ZMO1530

3. N-acetylmuramate 6-phosphate hydrolase, EC 4.2.1.126
   N-acetylmuramate 6-phosphate + H2O -> N-Acetyl-D-glucosamine 6-phosphate + D-Lactate  (cytoplasm)
   Genes: ZMO1294

4. N-acetylglucosamine-6-phosphate deacetylase, EC 3.5.1.25
   N-Acetyl-D-glucosamine 6-phosphate + H2O -> Acetate + D-Glucosamine 6-phosphate  (cytoplasm)
   Genes: ZMO0962

5. alcohol dehydrogenase (glycerol), EC 1.1.1.1
   D-Glyceraldehyde + H+ + NADH <-> Glycerol + NAD+  (cytoplasm)
   Genes: ZMO1722

6. Allose 6-phosphate isomerase, EC 5.3.1.6
   D-Allose 6-phosphate <-> Allulose 6-phosphate  (cytoplasm)
   Genes: ZMO1200

7. beta-fructofuranosidase, EC 3.2.1.26
   H2O + Sucrose 6-phosphate -> D-Fructose + D-Glucose 6-phosphate  (cytoplasm)
   Genes: ZMO0942

8. hexokinase (D-fructose:ATP), EC 2.7.1.1
   ATP + D-Fructose -> ADP + D-Fructose 6-phosphate + H+  (cytoplasm)
   Genes: ZMO1719

9. mannose-6-phosphate isomerase, EC 5.3.1.8
   D-Mannose 6-phosphate <-> D-Fructose 6-phosphate  (cytoplasm)
   Genes: ZMO1233

10. Mannitol dehydrogenase (fructose), EC 1.1.1.11, 1.1.1.67
   D-Mannitol + NAD+ <-> D-Fructose + H+ + NADH  (cytoplasm)
   Genes: ZMO1449

11. phosphoglucomutase, EC 5.4.2.2
   D-Glucose 1-phosphate <-> D-Glucose 6-phosphate  (cytoplasm)
   Genes: ZMO0442

12. beta-fructofuranosidase, EC 3.2.1.26
   H2O + Sucrose -> D-Fructose + D-Glucose  (extracellular)
   Genes: ZMO0375

13. beta-fructofuranosyl transferase, EC 2.4.1.10
   H2O + Sucrose -> D-Glucose + Levan  (extracellular)
   Genes: ZMO0374

14. glycerol-2-phosphate phosphatase, EC 3.1.3.19
   Glycerol 2-phosphate + H2O -> Glycerol + Phosphate  (cytoplasm)
   Genes: ZMO0329

15. glycerol-3-phosphate dehydrogenase (NADP), EC 1.1.1.94
   Glycerol 3-phosphate + NADP+ <-> Dihydroxyacetone phosphate + H+ + NADPH  (cytoplasm)
   Genes: ZMO1905

16. aldose-1-epimerase, EC 5.1.3.3
   beta D-Galactose -> D-Galactose  (periplasm)
   Genes: ZMO0889

17. gluconokinase, EC 2.7.1.12
   ATP + D-Gluconate -> 6-Phospho-D-gluconate + ADP + H+  (cytoplasm)
   Genes: ZMO1757

18. Hydroxypyruvate reductase (NADH), EC 1.1.1.26, 1.1.1.29, 1.1.1.81
   H+ + Hydroxypyruvate + NADH -> (R)-Glycerate + NAD+  (cytoplasm)
   Genes: ZMO1883

19. Hydroxypyruvate reductase (NADPH), EC 1.1.1, 1.1.1.79, 1.1.1.81
   H+ + Hydroxypyruvate + NADPH -> (R)-Glycerate + NADP+  (cytoplasm)
   Genes: ZMO1883

20. b-galactosidase, EC 3.2.1.23
   H2O + Lactose -> D-Galactose + D-Glucose  (cytoplasm)
   Genes: ZMO0904

21. maltose O-acetyltransferase, EC 2.3.1.79
   Acetyl-CoA + Maltose <-> Acetyl-maltose + CoA  (cytoplasm)
   Genes: ZMO1806

22. Mannitol dehydrogenase, EC 1.1.1.255
   D-Mannitol + NAD+ <-> H+ + D-Mannose + NADH  (cytoplasm)
   Genes: ZMO1449

23. 2-Oxobutanoate formate lyase, EC 2.3.1, 2.3.1.54
   2-Oxobutanoate + CoA -> Formate + Propanoyl-CoA  (cytoplasm)
   Genes: ZMO1569 and ZMO1570

24. Phosphoglycolate phosphatase, EC 3.1.3.18
   2-Phosphoglycolate + H2O -> Glycolate + Phosphate  (cytoplasm)
   Genes: ZMO0497 or ZMO1805

25. Phytase (periplasm)
   6 H2O + myo-Inositol hexakisphosphate -> myo-Inositol + 6 Phosphate  (periplasm)
   Genes: ZMO0061

26. phosphomannomutase, EC 5.4.2.8
   D-Mannose 1-phosphate <-> D-Mannose 6-phosphate  (cytoplasm)
   Genes: ZMO0339

27. D-sorbitol dehydrogenase, EC 1.1.99.21
   NAD+ + D-sorbitol -> H+ + NADH + L-sorbose  (cytoplasm)
   Genes: ZMO0788 or ZMO1284

28. Xylose reductase, EC 1.1.1.21, 1.1.1.307
   H+ + NADPH + D-Xylose <-> NADP+ + Xylitol  (cytoplasm)
   Genes: ZMO0976

Genes: ZMO0788, ZMO1284, ZMO1530, ZMO1294, ZMO0962, ZMO1722, ZMO1200, ZMO0942, ZMO0375, ZMO0374, ZMO0329, ZMO1905, ZMO0889, ZMO1757, ZMO1719, ZMO1883, ZMO0904, ZMO1806, ZMO1233, ZMO1449, ZMO1569, ZMO1570, ZMO0497, ZMO1805, ZMO0442, ZMO0061, ZMO0339, ZMO0976